Lysine biosynthesis in an organism or community that the file does not name
Subsystem of gapfilled_cpd00056_c0 (C-CoMP-STC/GEM-mit1002), a genome-scale metabolic model of an organism or community that the file does not name. It holds 12 reactions and 10 genes.
The model file names no subsystems; reactions are grouped by the subsystem or pathway that their identifiers have in BiGG, VMH, KEGG or MetaCyc, so a group may be only a fragment of its pathway.

- H2O + N-Succinyl-L-2,6-diaminopimelate ⇌ Succinate + LL-2,6-Diaminopimelate in the cytosol. N-Succinyl-LL-2,6-diaminoheptanedioate amidohydrolase (EC 3.5.1.18), encoded by 1482 or 2663.
- LL-2,6-Diaminopimelate ⇌ meso-2,6-Diaminopimelate in the cytosol. LL-2,6-Diaminoheptanedioate 2-epimerase (EC 5.1.1.7), encoded by 153.
- ATP + meso-2,6-Diaminopimelate + UDP-N-acetylmuramoyl-L-alanyl-D-glutamate → ADP + Phosphate + H+ + UDP-N-acetylmuramoyl-L-alanyl-D-gamma-glutamyl-meso-2-6-diaminopimelate in the cytosol. UDP-N-acetylmuramoyl-L-alanyl-D-glutamate:(L)-meso-2,6-diaminoheptanedioate gamma-ligase (ADP-forming) (EC 6.3.2.13), encoded by 2927.
- ATP + Ala-Ala + UDP-N-acetylmuramoyl-L-alanyl-D-gamma-glutamyl-meso-2-6-diaminopimelate → ADP + Phosphate + H+ + UDP-N-acetylmuramoyl-L-alanyl-D-glutamyl-6-carboxy-L-lysyl-D-alanyl- D-alanine in the cytosol. UDP-N-acetylmuramoyl-L-alanyl-D-glutamyl-meso-2,6-diaminoheptanedioate:D-alanyl-D-alanine ligase(ADP-forming) (EC 6.3.2.10, 6.3.2.15), encoded by 2926.
- H+ + meso-2,6-Diaminopimelate → CO2 + L-Lysine in the cytosol. meso-2,6-diaminoheptanedioate carboxy-lyase (L-lysine-forming) (EC 4.1.1.20), encoded by 154.
- Pyruvate + L-Aspartate4-semialdehyde ⇌ H2O + H+ + (2S,4S)-4-Hydroxy-2,3,4,5-tetrahydrodipicolinate in the cytosol. L-aspartate-4-semialdehyde hydro-lyase [adding pyruvate and cyclizing; (2S,4S)-4-hydroxy-2,3,4,5-tetrahydrodipicolinate-forming] (EC 4.3.3.7), encoded by 165 or 2122.
- H2O + NADP + tetrahydrodipicolinate ⇌ NADPH + H+ + (2S,4S)-4-Hydroxy-2,3,4,5-tetrahydrodipicolinate in the cytosol. 2,3,4,5-tetrahydrodipicolinate:NADP+ 4-oxidoreductase, encoded by 1412.
- H2O + NAD + tetrahydrodipicolinate ⇌ NADH + H+ + (2S,4S)-4-Hydroxy-2,3,4,5-tetrahydrodipicolinate in the cytosol. 2,3,4,5-tetrahydrodipicolinate:NAD+ 4-oxidoreductase (EC 1.17.1.8), encoded by 1412.
- L-2-Amino-6-oxopimelate → H2O + H+ + tetrahydrodipicolinate in the cytosol. rxn03012 (EC 3.5.99.-), no gene assigned.
- H2O + Succinyl-CoA + tetrahydrodipicolinate → CoA + N-Succinyl-L-2-amino-6-oxopimelate in the cytosol. Succinyl-CoA:2,3,4,5-tetrahydropyridine-2,6-dicarboxylate N-succinyltransferase (EC 2.3.1.117), encoded by 975.
- NADP + tetrahydrodipicolinate ⇌ NADPH + H+ + Dihydrodipicolinate in the cytosol. 2,3,4,5-Tetrahydrodipicolinate:NADP+ oxidoreductase (EC 1.3.1.26), encoded by 1412.
- 2-Oxoglutarate + L-2-Aminoadipate ⇌ L-Glutamate + 2-Oxoadipate in the cytosol. L-2-Aminoadipate:2-oxoglutarate aminotransferase (EC 2.6.1.39), no gene assigned.